One subsystem of Core_model_1_0_0_alpha (Toepfer-Lab/C3-C4_spectrum), a genome-scale metabolic model of an organism or community that the file does not name: 7 reactions.

1. DAHPSYN-RXN:2-dehydro-3-deoxyphosphoheptonate aldolase, EC 2.5.1.54
   PHOSPHO-ENOL-PYRUVATE + H2O + ERYTHROSE-4P -> 3-DEOXY-D-ARABINO-HEPTULOSONATE-7-P + Pi  (plastid)

2. 3-DEHYDROQUINATE-SYNTHASE-RXN:NIL, EC 4.2.3.4
   3-DEOXY-D-ARABINO-HEPTULOSONATE-7-P -> 5-Dehydroquinate + Pi  (plastid)

3. 3-DEHYDROQUINATE-DEHYDRATASE-RXN:NIL, EC 4.2.1.10
   5-Dehydroquinate -> 3-DEHYDRO-SHIKIMATE + H+ + H2O  (plastid)

4. SHIKIMATE-5-DEHYDROGENASE-RXN:Shikimate 5-dehydrogenase, EC 1.1.1.25
   2 H+ + NADPH + 3-DEHYDRO-SHIKIMATE -> NADP + Shikimate  (plastid)

5. SHIKIMATE-KINASE-RXN:shikimate-kinase, EC 2.7.1.71
   ATP + Shikimate -> SHIKIMATE-5P + ADP + H+  (plastid)

6. 2.5.1.19-RXN:NIL
   PHOSPHO-ENOL-PYRUVATE + SHIKIMATE-5P -> Pi + 3-ENOLPYRUVYL-SHIKIMATE-5P  (plastid)

7. CHORISMATE-SYNTHASE-RXN:Chorismate synthase, EC 4.2.3.5
   3-ENOLPYRUVYL-SHIKIMATE-5P -> Pi + Chorismate  (plastid)

Subsystem: chorismatebiosynthesis